8-amino-7-oxononanoate biosynthesis I in an organism or community that the file does not name
Subsystem of Fischerella-sp-NIES-3754 (paromita98/RECONSTRUCTION-OF-GENOME-SCALE-METABOLIC-MODEL), a genome-scale metabolic model of an organism or community that the file does not name. It holds 58 reactions and 5 genes.

- H+ + L-Alanine + Pimeloyl-CoA => CO2 + CoA + 8-Amino-7-oxononanoate in the cytosol. 6-Carboxyhexanoyl-CoA:L-alanine C-carboxyhexanoyltransferase (decarboxylating) (EC 2.3.1.47), encoded by NZ_AP017305_1_1427600_1428748.
- H+ + NADH + (2E)-Dodecenoyl-[acp] => NAD + Dodecanoyl-ACP in the cytosol. Dodecanoyl-[acyl-carrier protein]:malonyl-CoA C-acyltransferase(decarboxylating, oxoacyl- and enoyl-reducing) (EC 1.3.1.9), encoded by NZ_AP017305_1_5526272_5525502.
- H+ + Dodecanoyl-ACP + Malonyl-acyl-carrierprotein- => CO2 + 3-oxotetradecanoyl-acp + ACP in the cytosol. dodecanoyl-[acyl-carrier-protein]:malonyl-[acyl-carrier-protein] C-acyltransferase (decarboxylating) (EC 2.3.1.179, 2.3.1.41), encoded by NZ_AP017305_1_3548703_3549665 or NZ_AP017305_1_521563_522789.
- NADP + HMA <=> H+ + NADPH + 3-oxotetradecanoyl-acp in the cytosol. (3R)-3-Hydroxytetradecanoyl-[acyl-carrier-protein]:NADP+ oxidoreductase (EC 1.1.1.100), encoded by NZ_AP017305_1_1519689_1518958.
- (R)-3-Hydroxybutanoyl-[acyl-carrier protein] => H2O + But-2-enoyl-[acyl-carrier protein] in the cytosol. (3R)-3-Hydroxybutanoyl-[acyl-carrier-protein] hydro-lyase (EC 4.2.1.59, 4.2.1.58, 4.2.1.60, 4.2.1.61), no gene assigned.
- H+ + NADH + But-2-enoyl-[acyl-carrier protein] => NAD + Butyryl-ACP in the cytosol. Butyryl-[acyl-carrier protein]:malonyl-CoA C-acyltransferase(decarboxylating, oxoacyl- and enoyl-reducing) (EC 1.3.1.9), encoded by NZ_AP017305_1_5526272_5525502.
- H+ + Butyryl-ACP + Malonyl-acyl-carrierprotein- => CO2 + 3-Oxohexanoyl-[acp] + ACP in the cytosol. butyryl-[acyl-carrier protein]:malonyl-[acyl-carrier-protein] C-acyltransferase (decarboxylating) (EC 2.3.1.179, 2.3.1.41), encoded by NZ_AP017305_1_3548703_3549665 or NZ_AP017305_1_521563_522789.
- NADP + D-3-Hydroxyhexanoyl-[acp] <=> H+ + NADPH + 3-Oxohexanoyl-[acp] in the cytosol. (3R)-3-Hydroxyhexanoyl-[acyl-carrier-protein]:NADP+ oxidoreductase (EC 1.1.1.100), encoded by NZ_AP017305_1_1519689_1518958.
- (R)-3-Hydroxyacyl-[acyl-carrier protein] <=> H2O + But-2-enoyl-[acyl-carrier protein] in the cytosol. 3-hydroxyacyl-[acyl-carrier-protein] dehydratase (n-C4:0) (EC 4.2.1.59, 4.2.1.58, 4.2.1.60, 4.2.1.61), no gene assigned.
- D-3-Hydroxyhexanoyl-[acp] <=> H2O + (2E)-Hexenoyl-[acp] in the cytosol. (3R)-3-Hydroxybutanoyl-[acyl-carrier-protein] hydro-lyase (EC 4.2.1.59, 4.2.1.58, 4.2.1.60, 4.2.1.61), no gene assigned.
- H+ + NADH + (2E)-Hexenoyl-[acp] => NAD + Hexanoyl-ACP in the cytosol. Hexanoyl-[acyl-carrier protein]:malonyl-CoA C-acyltransferase(decarboxylating, oxoacyl- and enoyl-reducing) (EC 1.3.1.9), encoded by NZ_AP017305_1_5526272_5525502.
- H+ + Hexanoyl-ACP + Malonyl-acyl-carrierprotein- => CO2 + 3-oxooctanoyl-acp + ACP in the cytosol. hexanoyl-[acyl-carrier protein]:malonyl-[acyl-carrier-protein] C-acyltransferase (decarboxylating) (EC 2.3.1.179, 2.3.1.41), encoded by NZ_AP017305_1_3548703_3549665 or NZ_AP017305_1_521563_522789.
- NADP + (R)-3-Hydroxyoctanoyl-[acyl-carrier protein] <=> H+ + NADPH + 3-oxooctanoyl-acp in the cytosol. (3R)-3-Hydroxyoctanoyl-[acyl-carrier-protein]:NADP+ oxidoreductase (EC 1.1.1.100), encoded by NZ_AP017305_1_1519689_1518958.
- R-3-hydroxypalmitoyl-acyl-carrierprotein- <=> H2O + (2E)-Hexadecenoyl-[acp] in the cytosol. (3R)-3-Hydroxypalmitoyl-[acyl-carrier-protein] hydro-lyase (EC 4.2.1.59, 4.2.1.58, 4.2.1.60, 4.2.1.61), no gene assigned.
- H+ + NADH + (2E)-Hexadecenoyl-[acp] => NAD + hexadecanoyl-acp in the cytosol. Hexadecanoyl-[acyl-carrier protein]:malonyl-CoA C-acyltransferase(decarboxylating, oxoacyl- and enoyl-reducing) (EC 1.3.1.9), encoded by NZ_AP017305_1_5526272_5525502.
- H+ + NADH + (2E)-Hexadecenoyl-[acp] => NAD + Palmitoyl-ACP in the cytosol. trans hexadecenoyl-[acp] reductase (EC 1.3.1.9), encoded by NZ_AP017305_1_5526272_5525502.
- H+ + Malonyl-acyl-carrierprotein- + Palmitoyl-ACP => CO2 + ACP + 3-Oxooctadecanoyl-[acyl-carrier protein] in the cytosol. 3-oxoacyl-[acyl-carrier-protein] synthase (n-C18:0) (EC 2.3.1.179, 2.3.1.41), encoded by NZ_AP017305_1_521563_522789.
- H+ + NADPH + 3-Oxooctadecanoyl-[acyl-carrier protein] <=> NADP + R-3-Hydroxyoctadecanoyl-acyl-carrierprotein- in the cytosol. 3-oxoacyl-[acyl-carrier-protein] reductase (n-C18:0) (EC 1.1.1.100), encoded by NZ_AP017305_1_1519689_1518958.
- R-3-Hydroxyoctadecanoyl-acyl-carrierprotein- => H2O + trans-octadec-2-enoyl-[acyl-carrier protein] in the cytosol. 3-hydroxyacyl-[acyl-carrier-protein] dehydratase (n-C18:0) (EC 4.2.1.59, 4.2.1.58, 4.2.1.60, 4.2.1.61), no gene assigned.
- (R)-3-Hydroxyoctanoyl-[acyl-carrier protein] => H2O + (2E)-Octenoyl-[acp] in the cytosol. (3R)-3-Hydroxybutanoyl-[acyl-carrier-protein] hydro-lyase (EC 4.2.1.59, 4.2.1.58, 4.2.1.60, 4.2.1.61), no gene assigned.
- H+ + NADH + (2E)-Octenoyl-[acp] => NAD + Octanoyl-ACP in the cytosol. Octanoyl-[acyl-carrier protein]:malonyl-CoA C-acyltransferase(decarboxylating, oxoacyl- and enoyl-reducing) (EC 1.3.1.9), encoded by NZ_AP017305_1_5526272_5525502.
- H+ + Octanoyl-ACP + Malonyl-acyl-carrierprotein- => CO2 + 3-oxodecanoyl-acp + ACP in the cytosol. Octanoyl-[acyl-carrier protein]:malonyl-[acyl-carrier-protein] C-acyltransferase (decarboxylating) (EC 2.3.1.179, 2.3.1.41), encoded by NZ_AP017305_1_3548703_3549665 or NZ_AP017305_1_521563_522789.
- H+ + NADPH + 3-oxodecanoyl-acp => NADP + (R)-3-Hydroxydecanoyl-[acyl-carrier protein] in the cytosol. (3R)-3-Hydroxydecanoyl-[acyl-carrier-protein]:NADP+ oxidoreductase (EC 1.1.1.100), encoded by NZ_AP017305_1_1519689_1518958.
- (R)-3-Hydroxydecanoyl-[acyl-carrier protein] <=> H2O + (2E)-Decenoyl-[acp] in the cytosol. (3R)-3-Hydroxybutanoyl-[acyl-carrier-protein] hydro-lyase (EC 4.2.1.59, 4.2.1.58, 4.2.1.60, 4.2.1.61), no gene assigned.
- H+ + NADH + (2E)-Decenoyl-[acp] => NAD + Decanoyl-ACP in the cytosol. Decanoyl-[acyl-carrier protein]:malonyl-CoA C-acyltransferase(decarboxylating, oxoacyl- and enoyl-reducing) (EC 1.3.1.9), encoded by NZ_AP017305_1_5526272_5525502.
- H+ + Decanoyl-ACP + Malonyl-acyl-carrierprotein- => CO2 + 3-oxododecanoyl-acp + ACP in the cytosol. Decanoyl-[acyl-carrier protein]:malonyl-[acyl-carrier-protein] C-acyltransferase (decarboxylating) (EC 2.3.1.179, 2.3.1.41), encoded by NZ_AP017305_1_3548703_3549665 or NZ_AP017305_1_521563_522789.
- NADP + D-3-Hydroxydodecanoyl-[acp] <=> H+ + NADPH + 3-oxododecanoyl-acp in the cytosol. (3R)-3-Hydroxydodecanoyl-[acyl-carrier-protein]:NADP+ oxidoreductase (EC 1.1.1.100), encoded by NZ_AP017305_1_1519689_1518958.
- HMA <=> H2O + (2E)-Tetradecenoyl-[acp] in the cytosol. (3R)-3-Hydroxypalmitoyl-[acyl-carrier-protein] hydro-lyase (EC 4.2.1.59, 4.2.1.58, 4.2.1.60, 4.2.1.61), no gene assigned.
- H+ + NADH + (2E)-Tetradecenoyl-[acp] => NAD + Myristoyl-ACP in the cytosol. Tetradecanoyl-[acyl-carrier protein]:malonyl-CoA C-acyltransferase(decarboxylating, oxoacyl- and enoyl-reducing) (EC 1.3.1.9), encoded by NZ_AP017305_1_5526272_5525502.
- H+ + Myristoyl-ACP + Malonyl-acyl-carrierprotein- => CO2 + 3-oxohexadecanoyl-acp + ACP in the cytosol. Tetradecanoyl-[acyl-carrier protein]:malonyl-[acyl-carrier-protein] C-acyltransferase (decarboxylating) (EC 2.3.1.179, 2.3.1.41), encoded by NZ_AP017305_1_3548703_3549665 or NZ_AP017305_1_521563_522789.
- NADP + R-3-hydroxypalmitoyl-acyl-carrierprotein- <=> H+ + NADPH + 3-oxohexadecanoyl-acp in the cytosol. (3R)-3-Hydroxypalmitoyl-[acyl-carrier-protein]:NADP+ oxidoreductase (EC 1.1.1.100), encoded by NZ_AP017305_1_1519689_1518958.
- NADP + (R)-3-Hydroxybutanoyl-[acyl-carrier protein] <=> H+ + NADPH + Acetoacetyl-ACP in the cytosol. (3R)-3-Hydroxybutanoyl-[acyl-carrier protein]:NADP+ oxidoreductase (EC 1.1.1.100), encoded by NZ_AP017305_1_1519689_1518958.
- H+ + NADH + trans-2,3-Dehydroacyl-[acyl-carrier protein] => NAD + Acyl-[acyl-carrier protein] in the cytosol. acyl-[acyl-carrier-protein]:NAD+ oxidoreductase (EC 1.3.1.9), encoded by NZ_AP017305_1_5526272_5525502.
- R-3-hydroxypalmitoyl-acyl-carrierprotein- <=> H2O + 2-Hexadecenoyl-[acyl-carrier protein] in the cytosol. (3R)-3-Hydroxypalmitoyl-[acyl-carrier protein] hydro-lyase (EC 4.2.1.59, 4.2.1.58, 4.2.1.60, 4.2.1.61), no gene assigned.
- H+ + NADH + (2E)-Octadecenoyl-[acp] => NAD + Stearoyl-[acyl-carrier protein] in the cytosol. rxn07579 (EC 1.3.1.9), encoded by NZ_AP017305_1_5526272_5525502.
- H+ + Malonyl-acyl-carrierprotein- + cis-dec-3-enoyl-[acyl-carrier protein] => CO2 + ACP + 3-oxo-cis-dodec-5-enoyl-[acyl-carrier protein] in the cytosol. 3-oxoacyl-[acyl-carrier-protein] synthase (n-C12:1) (EC 2.3.1.179, 2.3.1.41), encoded by NZ_AP017305_1_521563_522789.
- H+ + NADPH + 3-oxo-cis-dodec-5-enoyl-[acyl-carrier protein] <=> NADP + (R)-3-hydroxy-cis-dodec-5-enoyl-[acyl-carrier protein] in the cytosol. 3-oxoacyl-[acyl-carrier-protein] reductase (n-C12:1) (EC 1.1.1.100), encoded by NZ_AP017305_1_1519689_1518958.
- (R)-3-hydroxy-cis-dodec-5-enoyl-[acyl-carrier protein] => H2O + trans-3-cis-5-dodecenoyl-[acyl-carrier protein] in the cytosol. 3-hydroxyacyl-[acyl-carrier-protein] dehydratase (n-C12:1) (EC 4.2.1.59, 4.2.1.58, 4.2.1.60, 4.2.1.61), no gene assigned.
- H+ + NADH + trans-3-cis-5-dodecenoyl-[acyl-carrier protein] <=> NAD + cis-dodec-5-enoyl-[acyl-carrier protein] in the cytosol. enoyl-[acyl-carrier-protein] reductase (NADH) (n-C12:1) (EC 1.3.1.9), encoded by NZ_AP017305_1_5526272_5525502.
- H+ + Malonyl-acyl-carrierprotein- + cis-dodec-5-enoyl-[acyl-carrier protein] => CO2 + ACP + 3-oxo-cis-myristol-7-eoyl-[acyl-carrier protein] in the cytosol. 3-oxoacyl-[acyl-carrier-protein] synthase (n-C14:1) (EC 2.3.1.179, 2.3.1.41), encoded by NZ_AP017305_1_521563_522789.
- H+ + NADPH + 3-oxo-cis-myristol-7-eoyl-[acyl-carrier protein] <=> NADP + (R)-3-hydroxy-cis-myristol-7-eoyl-[acyl-carrier protein] in the cytosol. 3-oxoacyl-[acyl-carrier-protein] reductase (n-C14:1) (EC 1.1.1.100), encoded by NZ_AP017305_1_1519689_1518958.
- (R)-3-hydroxy-cis-myristol-7-eoyl-[acyl-carrier protein] => H2O + trans-3-cis-7-myristoleoyl-[acyl-carrier protein] in the cytosol. 3-hydroxyacyl-[acyl-carrier-protein] dehydratase (n-C14:1) (EC 4.2.1.59, 4.2.1.58, 4.2.1.60, 4.2.1.61), no gene assigned.
- H+ + NADH + trans-3-cis-7-myristoleoyl-[acyl-carrier protein] <=> NAD + Tetradecenoyl-ACP in the cytosol. enoyl-[acyl-carrier-protein] reductase (NADH) (n-C14:1) (EC 1.3.1.9), encoded by NZ_AP017305_1_5526272_5525502.
- H+ + Malonyl-acyl-carrierprotein- + Tetradecenoyl-ACP => CO2 + ACP + 3-oxo-cis-palm-9-eoyl-[acyl-carrier protein] in the cytosol. 3-oxoacyl-[acyl-carrier-protein] synthase (n-C16:1) (EC 2.3.1.179, 2.3.1.41), encoded by NZ_AP017305_1_521563_522789.
- H+ + NADPH + 3-oxo-cis-palm-9-eoyl-[acyl-carrier protein] <=> NADP + (R)-3-hydroxy-cis-palm-9-eoyl-[acyl-carrier protein] in the cytosol. 3-oxoacyl-[acyl-carrier-protein] reductase (n-C16:1) (EC 1.1.1.100), encoded by NZ_AP017305_1_1519689_1518958.
- (R)-3-hydroxy-cis-palm-9-eoyl-[acyl-carrier protein] => H2O + trans-3-cis-9-palmitoleoyl-[acyl-carrier protein] in the cytosol. 3-hydroxyacyl-[acyl-carrier-protein] dehydratase (n-C16:1) (EC 4.2.1.59, 4.2.1.58, 4.2.1.60, 4.2.1.61), no gene assigned.
- H+ + NADH + trans-3-cis-9-palmitoleoyl-[acyl-carrier protein] <=> NAD + Hexadecenoyl-ACP in the cytosol. enoyl-[acyl-carrier-protein] reductase (NADH) (n-C16:1) (EC 1.3.1.9), encoded by NZ_AP017305_1_5526272_5525502.
- H+ + Malonyl-acyl-carrierprotein- + Hexadecenoyl-ACP => CO2 + ACP + 3-oxo-cis-vacc-11-enoyl-[acyl-carrier protein] in the cytosol. 3-oxoacyl-[acyl-carrier-protein] synthase (n-C18:1) (EC 2.3.1.179, 2.3.1.41), encoded by NZ_AP017305_1_521563_522789.
- H+ + NADPH + 3-oxo-cis-vacc-11-enoyl-[acyl-carrier protein] <=> NADP + (R)-3-hydroxy-cis-vacc-11-enoyl-[acyl-carrier protein] in the cytosol. 3-oxoacyl-[acyl-carrier-protein] reductase (n-C18:1) (EC 1.1.1.100), encoded by NZ_AP017305_1_1519689_1518958.
- (R)-3-hydroxy-cis-vacc-11-enoyl-[acyl-carrier protein] => H2O + trans-3-cis-11-vacceoyl-[acyl-carrier protein] in the cytosol. 3-hydroxyacyl-[acyl-carrier-protein] dehydratase (n-C18:1) (EC 4.2.1.59, 4.2.1.58, 4.2.1.60, 4.2.1.61), no gene assigned.
- H+ + NADH + trans-3-cis-11-vacceoyl-[acyl-carrier protein] <=> NAD + Octadecenoyl-ACP in the cytosol. enoyl-[acyl-carrier-protein] reductase (NADH) (n-C18:1) (EC 1.3.1.9), encoded by NZ_AP017305_1_5526272_5525502.
- 12 H+ + 8 NADPH + 4 Malonyl-acyl-carrierprotein- + Iso-C6:0 ACP => 4 H2O + 4 CO2 + 8 NADP + 4 ACP + Iso-C14:0 ACP in the cytosol. b-ketoacyl synthetase (Iso-C14:0) (EC 2.3.1.179, 2.3.1.41), encoded by NZ_AP017305_1_521563_522789.
- 12 H+ + 8 NADPH + 4 Malonyl-acyl-carrierprotein- + Iso-C7:0 ACP => 4 H2O + 4 CO2 + 8 NADP + 4 ACP + iso-C15:0 ACP in the cytosol. b-ketoacyl synthetase (Iso-C15:0) (EC 2.3.1.179, 2.3.1.41), encoded by NZ_AP017305_1_521563_522789.
- 15 H+ + 10 NADPH + 5 Malonyl-acyl-carrierprotein- + Fatty Acid (n-C5:0 ACP) => 5 H2O + 5 CO2 + 10 NADP + 5 ACP + pentadecanoyl-ACP (n-C15:0ACP) in the cytosol. b-ketoacyl synthetase (C15:0) (EC 2.3.1.179, 2.3.1.41), encoded by NZ_AP017305_1_521563_522789.
- 15 H+ + 10 NADPH + 5 Malonyl-acyl-carrierprotein- + Iso-C6:0 ACP => 5 H2O + 5 CO2 + 10 NADP + 5 ACP + Iso-C16:0 ACP in the cytosol. b-ketoacyl synthetase (Iso-C16:0) (EC 2.3.1.179, 2.3.1.41), encoded by NZ_AP017305_1_521563_522789.
- 18 H+ + 12 NADPH + 6 Malonyl-acyl-carrierprotein- + Fatty Acid (n-C5:0 ACP) => 6 H2O + 6 CO2 + 12 NADP + 6 ACP + heptadecanoyl-ACP (n-C17:0ACP) in the cytosol. b-ketoacyl synthetase (C17:0) (EC 2.3.1.179, 2.3.1.41), encoded by NZ_AP017305_1_521563_522789.
- H+ + Malonyl-acyl-carrierprotein- => CO2 + Acetyl-ACP in the cytosol. MALONYL-ACPDECARBOX-RXN (EC 2.3.1.179, 2.3.1.41), encoded by NZ_AP017305_1_521563_522789.
- H+ + Malonyl-acyl-carrierprotein- + Acetyl-ACP => CO2 + Acetoacetyl-ACP + ACP in the cytosol. Acyl-[acyl-carrier-protein]:malonyl-[acyl-carrier-protein] C-acyltransferase (decarboxylating) (EC 2.3.1.179, 2.3.1.41), encoded by NZ_AP017305_1_3548703_3549665 or NZ_AP017305_1_521563_522789.